One subsystem of reduced_model_S37 (LewisLabUCSD/iCHO3K), a genome-scale metabolic model of an organism or community that the file does not name: 74 reactions and 113 genes.

1. glycerol kinase, EC 2.7.1.30
   atp c10h12n5o13p3 + glycerol → proton + adp c10h12n5o10p2 + glycerol 3-phosphate  (mitochondrion)
   Genes: Gk5

2. CDP-Diacylglycerol-Glycerol-3-Phosphate 3-Phosphatidyltransferase
   glycerol 3-phosphate + cytidine-5'-diphosphate-diacylglycerol → proton + cmp c9h12n3o8p + phosphatidyl glycerol phosphate  (mitochondrion)
   Genes: Pgs1

3. glycerol-3-phosphate acyltransferase
   glycerol 3-phosphate + rtotalcoa → coenzyme a + lysophosphatidic acid  (mitochondrion)
   Genes: Gpam or Gpat2

4. 1-acylglycerol-3-phosphate O-acyltransferase 1
   rtotal2coa + lysophosphatidic acid → coenzyme a + phosphatidate(2-)  (mitochondrion)
   Genes: Agpat5 or Gpat2 or Agpat4 or Abhd5 or Mboat2 or Gpat3 or Agpat2 or Agpat1 or Agpat5 or Agpat3 or Lclat1

5. phosphatidate cytidylyltransferase
   proton + ctp c9h12n3o14p3 + phosphatidate(2-) → diphosphate + cytidine-5'-diphosphate-diacylglycerol  (mitochondrion)
   Genes: Cds1 or Cds2

6. CDP-Diacylglycerol:Phosphatidylglycerol 3-Phosphatidyltransferase
   cytidine-5'-diphosphate-diacylglycerol + phosphatidylglycerol(1-) → proton + cmp c9h12n3o8p + cardiolipin  (mitochondrion)
   Genes: Crls1

7. Formate Dehydrogenase
   2 proton + 2 nicotinamide adenine dinucleotide phosphate - reduced + palmitoyl-coa (n-c16:0coa) → coenzyme a + 2 nicotinamide adenine dinucleotide phosphate + hexadecanol  (peroxisome)
   Genes: LOC100758702 or Far1

8. 1-Acyl-Glycerone-3-Phosphate:Long-Chain-Alcohol O-3-Phospho-2-Oxopropanyltransferase
   Dihydroxyacetone phosphate acyl ester + hexadecanol → hexadecanoate (n-c16:0) + o-alkylglycerone phosphate(2-)  (peroxisome)
   Genes: Agps

9. phosphatidylethanolamine N-methyltransferase
   3 s-adenosyl-l-methionine + phosphatidylethanolamine → 3 proton + 3 s-adenosyl-l-homocysteine + phosphatidylcholine  (endoplasmic reticulum)
   Genes: Pemt

10. choline phosphatase
   h2o + phosphatidylcholine → proton + choline c5h14no + phosphatidate(2-)  (endoplasmic reticulum)
   Genes: Pld1 or Pld2 or Pld3 or Pld4

11. Phospholipase A2, extracellular
   h2o + phosphatidylcholine → proton + lysophosphatidylcholine + r total 2 position  (extracellular space)
   Genes: Pla2g5 or Pla2g12a or Pla2g2f or Pla2g2d or Pla2g10 or Pla2g2e or Pla2g4e or Pla2g2a or Pla2g3 or Pla2g4b

12. Phosphatidylserine decarboxylase
   proton + phosphatidylserine → co2 + phosphatidylethanolamine  (mitochondrion)
   Genes: Pisd

13. phosphatidylethanolamine N-methyltransferase
   3 s-adenosyl-l-methionine + phosphatidylethanolamine → 3 proton + 3 s-adenosyl-l-homocysteine + phosphatidylcholine  (mitochondrion)
   Genes: Pemt

14. Acylglycerol kinase
   atp c10h12n5o13p3 + Diacylglycerol → proton + adp c10h12n5o10p2 + phosphatidate(2-)  (mitochondrion)
   Genes: Agk

15. Beta-Galactosidase, Lysosomal
   h2o + ganglioside gm1 → d-galactose + n-acetyl-beta-d-galactosaminyl-(1->4)-[alpha-n-acetylneuraminosyl-(2->3)]-beta-d-galactosyl-beta-d-glucosyl-(1<->1)-ceramide anion  (lysosome)
   Genes: (Ctsa and Glb1 and Galns and Neu1 and Psap) or (Ctsa and Glb1 and Galns and Neu1 and Gm2a) or (Ctsa and Glb1 and Psap) or (Ctsa and Glb1 and Gm2a)

16. Hexosaminidase A, Lysosomal
   h2o + n-acetyl-beta-d-galactosaminyl-(1->4)-[alpha-n-acetylneuraminosyl-(2->3)]-beta-d-galactosyl-beta-d-glucosyl-(1<->1)-ceramide anion → n-acetyl-d-galactosamine + alpha-n-acetylneuraminosyl-(2->3)-beta-d-galactosyl-(1->4)-beta-d-glucosylceramide(1-); gm3  (lysosome)
   Genes: Hexa and (LOC100756951 or LOC100756663 or LOC100766960) and Gm2a

17. Beta-Galactosidase, Lysosomal
   h2o + gibberellin a1(1-) → d-galactose + gibberellin a2  (lysosome)
   Genes: (Ctsa and Glb1 and Galns and Neu1 and Psap) or (Ctsa and Glb1 and Galns and Neu1 and Gm2a) or (Ctsa and Glb1 and Psap) or (Ctsa and Glb1 and Gm2a)

18. Hexosaminidase A;Lysosomal Or Hexosaminidase B;Lysosomal
   h2o + gibberellin a2 → n-acetyl-d-galactosamine + galactosyl glucosyl ceramide  (lysosome)
   Genes: Hexa and (LOC100756951 or LOC100756663 or LOC100766960) and Gm2a

19. Diacylglycerol phosphate kinase
   atp c10h12n5o13p3 + Diacylglycerol → proton + adp c10h12n5o10p2 + phosphatidate(2-)  (cytosol)
   Genes: Agk

20. phosphatidate cytidylyltransferase
   proton + phosphatidate(2-) + ctp c9h12n3o14p3 → diphosphate + cytidine-5'-diphosphate-diacylglycerol  (cytosol)
   Genes: Cds1 or Cds2

21. phosphatidyl-CMP: glycerophosphate phosphatidyltransferase
   glycerol 3-phosphate + cytidine-5'-diphosphate-diacylglycerol → proton + cmp c9h12n3o8p + phosphatidyl glycerol phosphate  (cytosol)
   Genes: Pgs1

22. alkyl acylglycerol phosphoethanolamine transferase
   proton + 1-alkyl 2-acylglycerol + cdpethanolamine c11h19n4o11p2 ⇌ h2o + cmp c9h12n3o8p + 1-alkyl 2-acylglycerol 3-phosphoethanolamine  (cytosol)
   Genes: Cept1

23. phosphatidylinositol synthase (Homo sapiens)
   cytidine-5'-diphosphate-diacylglycerol + myo-inositol ⇌ proton + 1-phosphatidyl-1d-myo-inositol(1-) + cmp c9h12n3o8p  (cytosol)
   Genes: Cdipt

24. phosphatidylinositol 4-kinase
   atp c10h12n5o13p3 + 1-phosphatidyl-1d-myo-inositol(1-) → proton + adp c10h12n5o10p2 + 1-phosphatidyl-1d-myo-inositol 4-phosphate(3-)  (cytosol)
   Genes: Pi4kb or Pi4k2a or Pi4ka

25. phosphatidylinositol 4-phosphate 5-kinase
   atp c10h12n5o13p3 + 1-phosphatidyl-1d-myo-inositol 4-phosphate(3-) → proton + adp c10h12n5o10p2 + phosphatidylinositol 4,5-bisphosphate  (cytosol)
   Genes: LOC100750926 or Pip5k1a or Pip5k1c

26. phospholipase A2 (phosphatidylinositol)
   h2o + 1-phosphatidyl-1d-myo-inositol(1-) → proton + r total 2 position + lysophosphatidylinositol  (cytosol)
   Genes: Pla2g4a or Pla2g4c or Pla2g4d or Pla2g4e or Pla2g4f or Pla2g6 or Pnpla1 or Pla2g4b

27. alkyl glycerol phosphate acyltransferase
   proton + r total 2 position + o-alkylglycerone phosphate(2-) → h2o + 1-alkyl 2-acylglycerol 3-phosphate  (cytosol)
   Genes: Agpat1

28. alkyl glycerol phosphate hydrolase
   h2o + 1-alkyl 2-acylglycerol 3-phosphate → phosphate + 1-alkyl 2-acylglycerol  (cytosol)

29. CDPethanolamine:1-Alkyl-2-Acylglycerol Ethanolaminephosphotransferase
   1-alkyl 2-acylglycerol + cdpethanolamine c11h19n4o11p2 → cmp c9h12n3o8p + 1-alkyl 2-acylglycerol 3-phosphoethanolamine  (cytosol)
   Genes: Cept1 or Selenoi

30. alkyl acylglycerol phosphocholine transferase
   cdpcholine c14h25n4o11p2 + 1-alkyl 2-acylglycerol → proton + h2o + 1-alkyl 2-acylglycerol 3-phosphocholine + cmp c9h12n3o8p  (cytosol)
   Genes: Cept1

31. Phospholipase A2 - Alkyl Acyl Pchol
   h2o + 1-alkyl 2-acylglycerol 3-phosphocholine → proton + 1-alkyl 2-lysoglycerol 3-phosphocholine + r total 2 position  (cytosol)
   Genes: Pla2g4a or Pla2g4c or Pla2g4d or Pla2g4e or Pla2g4f or Pla2g6 or Pnpla1 or LOC100768312 or Pla2g4b or Pla2g6

32. Acyl Coenzyme A:1-Alkyl-Sn-Glycero-3-Phosphocholine O-Acyltransferase
   rtotalcoa c + 1-alkyl 2-lysoglycerol 3-phosphocholine → coenzyme a + 1-alkyl 2-acylglycerol 3-phosphocholine  (cytosol)
   Genes: Lpcat2 or Lpcat3 or LOC103161085 or Lpcat4

33. alkyl glycerol phosphocholine acetyl transferase
   acetyl-coa + 1-alkyl 2-lysoglycerol 3-phosphocholine → coenzyme a + 1-alkyl 2-acteylglycerol 3-phosphocholine  (cytosol)
   Genes: LOC100768815 or Lpcat2 or LOC103161085 or Lpcat3 or Lpcat4 or Lpgat1

34. Platelet-activating factor acetylhydrolase
   h2o + 1-alkyl 2-acteylglycerol 3-phosphocholine → proton + acetate + 1-alkyl 2-lysoglycerol 3-phosphocholine  (cytosol)
   Genes: Pafah2 or (LOC100774126 and Pafah1b3) or Pafah1b1 or LOC100774126 or Pafah1b3

35. Lysophosphatidylinositol acyltransferase
   rtotalcoa c + lysophosphatidylinositol → coenzyme a + 1-phosphatidyl-1d-myo-inositol(1-)  (cytosol)
   Genes: Mboat7

36. Phosphatidylglycerol phosphate phosphatase (cho)
   h2o + phosphatidyl glycerol phosphate → phosphate + phosphatidylglycerol(1-)  (cytosol)
   Genes: Ptpmt1

37. Alpha-Galactosidase, Lysosomal
   h2o + trihexosyl ceramide → d-galactose + galactosyl glucosyl ceramide  (lysosome)
   Genes: Gla and Psap

38. 1- (Sn-Glycero-3-Phospho)-1D-Myo-Inositol Glycerophosphohydrolase
   h2o + sn-glycero-3-phospho-1-inositol → proton + glycerol 3-phosphate + myo-inositol  (cytosol)
   Genes: Gde1

39. Glycerol-3-Phosphate Dehydrogenase (NAD), EC 1.1.1.8, 1.1.1.94
   nicotinamide adenine dinucleotide + glycerol 3-phosphate ⇌ proton + nicotinamide adenine dinucleotide - reduced + dihydroxyacetone phosphate  (cytosol)
   Genes: Gpd1

40. Glycerol-3-phosphate dehydrogenase, EC 1.1.1.8, 1.1.1.94
   proton + nicotinamide adenine dinucleotide - reduced + dihydroxyacetone phosphate ⇌ nicotinamide adenine dinucleotide + glycerol 3-phosphate  (cytosol)
   Genes: Gpd1 or Gpd1l

41. glycerol-3-phosphate acyltransferase
   glycerol 3-phosphate + rtotalcoa c → coenzyme a + lysophosphatidic acid  (cytosol)
   Genes: Gpam or Gpat3 or Gpat4 or Gpat2

42. Glycerol-3-Phosphate Dehydrogenase [NAD (P)+]
   proton + nicotinamide adenine dinucleotide phosphate - reduced + dihydroxyacetone phosphate → nicotinamide adenine dinucleotide phosphate + glycerol 3-phosphate  (cytosol)
   Genes: Gpd1

43. Sn-Glycero-3-Phospho-1-Inositol Inositolphosphohydrolase
   h2o + sn-glycero-3-phospho-1-inositol ⇌ proton + glycerol + 1d-myo-inositol 1-phosphate(2-)  (cytosol)
   Genes: Gdpd2

44. Ceramide phosphate Phosphatase
   h2o + ceramide 1-phosphate(2-) → phosphate + n-acylsphingosine  (cytosol)
   Genes: Plpp3 or Plpp1 or Plpp2 or Plpp5 or Plpp7

45. GapFill-R02056
   s-adenosyl-l-methionine + phosphatidylethanolamine ⇌ s-adenosyl-l-homocysteine + phosphatidyl-n-methylethanolamine  (cytosol)
   Genes: Pemt

46. RE0066, EC 2.1.1.103, 2.1.1.16, 2.1.1.71
   s-adenosyl-l-methionine + phosphatidyl-n-methylethanolamine → 2 proton + s-adenosyl-l-homocysteine + phosphatidyl-n-dimethylethanolamine  (cytosol)

47. S-Adenosyl-L-Methionine:Phosphatidyl-N-Dimethylethanolamine N-Methyltransferase, EC 2.1.1.16, 2.1.1.71
   s-adenosyl-l-methionine + phosphatidyl-n-dimethylethanolamine → s-adenosyl-l-homocysteine + phosphatidylcholine  (cytosol)
   Genes: Pemt

48. Phospholipase A2, cytosolic
   h2o + phosphatidylcholine → proton + lysophosphatidylcholine + r total 2 position  (cytosol)
   Genes: Pla2g6 or Pla2g3 or Pla2g4a or Pla2g12a or Pla2g5 or Pla2g2f or Pla2g4b or Pla2g4e or Pla2g4c or Pla2g4f or LOC100768312 or Pla2g2a or Pla2g2e or Pla2g4d

49. lysophospholipase
   h2o + lysophosphatidylcholine → proton + rtotal c + sn-glycero-3-phosphocholine  (cytosol)
   Genes: Pla2g4a or Lypla1 or LOC100759021

50. Glycerophosphodiester phosphodiesterase (Glycerophosphocholine), EC 3.1.4.2, 3.1.4.46
   h2o + sn-glycero-3-phosphocholine → proton + glycerol 3-phosphate + choline c5h14no  (cytosol)
   Genes: Gpcpd1

51. Phosphatidylserine synthase 1 cho
   l-serine + phosphatidylcholine ⇌ phosphatidylserine + choline c5h14no  (cytosol)
   Genes: Ptdss1

52. Choline kinase, EC 2.7.1.32
   atp c10h12n5o13p3 + choline c5h14no → proton + adp c10h12n5o10p2 + choline phosphate c5h13no4p  (cytosol)
   Genes: Chkb and Chka

53. choline phosphate cytididyltransferase, EC 2.7.7.15
   proton + ctp c9h12n3o14p3 + choline phosphate c5h13no4p → diphosphate + cdpcholine c14h25n4o11p2  (cytosol)
   Genes: Pcyt1a or Pcyt1b

54. choline phosphotransferase
   Diacylglycerol + cdpcholine c14h25n4o11p2 → proton + phosphatidylcholine + cmp c9h12n3o8p  (cytosol)
   Genes: Cept1 or Chpt1

55. Phosphatidylserine synthase 2 cho
   l-serine + phosphatidylethanolamine ⇌ phosphatidylserine + ethanolamine  (cytosol)
   Genes: LOC100763873 or Ptdss2 or Ptdss1

56. Ethanolamine kinase, EC 2.7.1.82
   atp c10h12n5o13p3 + ethanolamine → proton + adp c10h12n5o10p2 + ethanolamine phosphate c2h7no4p  (cytosol)
   Genes: Etnk2 or Etnk1 or (Chkb and Chka)

57. phosphoethanolamine cytidyltransferase, EC 2.7.7.14
   proton + ctp c9h12n3o14p3 + ethanolamine phosphate c2h7no4p → diphosphate + cdpethanolamine c11h19n4o11p2  (cytosol)
   Genes: Pcyt2

58. ethanolamine phosphotransferase, EC 2.7.8.1
   Diacylglycerol + cdpethanolamine c11h19n4o11p2 → proton + phosphatidylethanolamine + cmp c9h12n3o8p  (cytosol)
   Genes: Cept1 or Selenoi

59. Phospholipase D
   h2o + phosphatidylethanolamine → proton + phosphatidate(2-) + ethanolamine  (cytosol)
   Genes: Pld1 or Pld3 or Pld2 or Pld4

60. S-Adenosyl-L-Methionine:Phosphatidylethanolamine N-Methyltransferase
   s-adenosyl-l-methionine + phosphatidylethanolamine → 2 proton + s-adenosyl-l-homocysteine + pe-nme-ld-pool  (cytosol)
   Genes: Pemt

61. S-Adenosyl-L-Methionine:Phosphatidyl-N-Methylethanolamine N-Methyltransferase
   s-adenosyl-l-methionine + pe-nme-ld-pool → proton + s-adenosyl-l-homocysteine + phosphatidyl-n-dimethylethanolamine  (cytosol)
   Genes: Pemt

62. phospholipase A2 (phosphatidylethanolamine)
   h2o + phosphatidylethanolamine → proton + lysophosphatidylethanolamine + r total 2 position  (cytosol)
   Genes: Pla2g4d or Pla2g4f or Pla2g4b or Pla2g3 or Pla2g2f or LOC100761323 or Pla2g5 or Pla2g10 or Pla2g2d or Pla2g2e or Pla2g2a

63. Lysophospholipase
   h2o + lysophosphatidylethanolamine → proton + r total 2 position + sn-glycerol-3-pe  (cytosol)
   Genes: Lypla2 or Pnpla6 or Pla2g15 or Pla2g4a or Pnpla7 or Pnpla8 or Plb1 or Aspg or Clcf1

64. Sn-Glycero-3-Phosphoethanolamine Glycerophosphohydrolase
   h2o + sn-glycerol-3-pe → proton + glycerol 3-phosphate + ethanolamine  (cytosol)
   Genes: Gpcpd1

65. Lysophosphatidylethanolamine acyltransferase
   lysophosphatidylethanolamine + rtotalcoa c → coenzyme a + phosphatidylethanolamine  (cytosol)
   Genes: Lpcat2 or Lpcat3 or LOC103161085 or Lpcat4

66. BiGGRxn49
   proton + phosphatidylserine ⇌ co2 + phosphatidylethanolamine  (cytosol)
   Genes: Pisd

67. Sphinganine 1-phosphate aldolase
   ethanolamine phosphate c2h7no4p + hexadecanal c16h32o → sphinganine 1 phosphate c18h39no5p  (cytosol)
   Genes: Sgpl1

68. ethanolamine phosphate phosphatase, EC 3.1.3.75
   h2o + ethanolamine phosphate c2h7no4p → phosphate + ethanolamine  (cytosol)
   Genes: Phospho1

69. phospholipase A2 (phosphatidylserine)
   h2o + phosphatidylserine → proton + r total 2 position + lysophosphatidylserine  (cytosol)
   Genes: Ddhd1 or Pla1a

70. Lysophosphatidylserine acyltransferase
   rtotalcoa c + lysophosphatidylserine → coenzyme a + phosphatidylserine  (cytosol)
   Genes: Lpcat3 or Lpcat4 or Mboat1

71. Glycerophosphocholine Phosphodiesterase
   h2o + sn-glycero-3-phosphocholine → proton + choline c5h14no + glycerol 2-phosphate  (cytosol)
   Genes: Gpcpd1

72. Lysophosphatidylcholine acyltransferase
   rtotalcoa c + lysophosphatidylcholine → coenzyme a + phosphatidylcholine  (cytosol)
   Genes: LOC100768815 or Lpcat2 or LOC103161085 or Lpcat3 or Lpcat4

73. dilysocardiolipin acyltransferase
   proton + rtotalcoa c + 2,2'-dilysocardiolipin → coenzyme a + monolysocardiolipin  (cytosol)
   Genes: Lclat1

74. phospholipase A2 (monolysocardiolipin)
   h2o + monolysocardiolipin → 2 proton + r total 2 position + 2,2'-dilysocardiolipin  (cytosol)
   Genes: Pla2g4a or Pla2g4c or Pla2g4d or Pla2g4e or Pla2g4f or Pla2g6 or Pnpla1 or Pla2g4b

Subsystem: GLYCEROPHOSPHOLIPID METABOLISM